Exchange and demand reactions in an organism or community that the file does not name
Subsystem of Model Exported from COBRA Toolbox (beggi9/ElAA4), a genome-scale metabolic model of an organism or community that the file does not name. It holds 24 reactions.

Boundary reactions, extracellular, both ways: Sulfate; H+; Manganese; (R)-Pantothenate; Ammonium; Calcium; Chloride; Co2+; Zinc; H2O; CO2; Molybdate; Copper; Fe2+; O2; D-Glucose; Potassium; Magnesium; Phosphate; Biotin; Thiamin.
Boundary reactions, extracellular, leaves the system: 5-Methylthio-D-ribose; Glycolate; Acetate.